P2_D12 (Mvgnu/glyclact): Transport, Outer Membrane
Organism: an organism or community that the file does not name
82 reactions and 33 genes.
The model file names no subsystems; reactions are grouped by the subsystem or pathway that their identifiers have in BiGG, VMH, KEGG or MetaCyc, so a group may be only a fragment of its pathway.

- 1,4-alpha-D-glucan [extracellular space] => 1,4-alpha-D-glucan [periplasm]. 1,4-alpha-D-glucan transport via diffusion (extracellular to periplasm) irreversible (EC 2.4.1.161), encoded by JOLBCOOK_03061.
- 2-Oxobutanoate [extracellular space] <=> 2-Oxobutanoate [periplasm]. 2-oxobutanoate transport via diffusion (extracellular to periplasm), encoded by JOLBCOOK_02427 or JOLBCOOK_04245.
- 3-Methylbutanoic acid [extracellular space] <=> 3-Methylbutanoic acid [periplasm]. 3-methylbutanoic acid transport via diffusion (extracellular to periplasm), encoded by JOLBCOOK_02427 or JOLBCOOK_04245.
- 4-aminobenzoyl-glutamate [extracellular space] <=> 4-aminobenzoyl-glutamate [periplasm]. P-aminobenzoyl glutamate transport via diffusion (extracellular to periplasm), encoded by JOLBCOOK_00691 or JOLBCOOK_00818 or JOLBCOOK_02821 or JOLBCOOK_03439.
- 4-Hydroxybenzaldehyde [extracellular space] <=> 4-Hydroxybenzaldehyde [periplasm]. 4-hydroxybenzaldehyde transport via diffusion (extracellular to periplasm), encoded by JOLBCOOK_02427 or JOLBCOOK_04245.
- 4-Hydroxybenzoate [extracellular space] <=> 4-Hydroxybenzoate [periplasm]. 4-Hydroxybenzoate transport (extracellular), encoded by JOLBCOOK_02427 or JOLBCOOK_04245.
- N-Acetylneuraminate [extracellular space] <=> N-Acetylneuraminate [periplasm]. N-acetylneuraminate transport via diffusion (extracellular to periplasm), encoded by JOLBCOOK_00691 or JOLBCOOK_00818 or JOLBCOOK_01977.
- Adenosine [extracellular space] <=> Adenosine [periplasm]. Adenosine transport via diffusion (extracellular to periplasm), encoded by JOLBCOOK_02837.
- (2R,4S)-2-methyl-2,3,3,4-tetrahydroxytetrahydrofuran [extracellular space] <=> (2R,4S)-2-methyl-2,3,3,4-tetrahydroxytetrahydrofuran [periplasm]. Ai2 transport, outer membrane, encoded by JOLBCOOK_00691 or JOLBCOOK_00818 or JOLBCOOK_02821 or JOLBCOOK_03439.
- Arsenate [extracellular space] <=> Arsenate [periplasm]. Arsenate transporter (extracellular to periplasm), encoded by JOLBCOOK_02427 or JOLBCOOK_04245.
- Butanol [extracellular space] <=> Butanol [periplasm]. Butanol transport via diffusion (extracellular to periplasm), encoded by JOLBCOOK_02427 or JOLBCOOK_04245.
- Benzyl alcohol [periplasm] <=> Benzyl alcohol [extracellular space]. Benzyl alcohol transport via diffusion (extraorganism to periplasm), encoded by JOLBCOOK_02427 or JOLBCOOK_04245.
- Benzaldehyde [periplasm] <=> Benzaldehyde [extracellular space]. Benzaldehyde transport via diffusion (Extra-organism to periplasm), encoded by JOLBCOOK_02427 or JOLBCOOK_04245.
- Benzoate [extracellular space] <=> Benzoate [periplasm]. Benzoate transport via diffusion (extracellular to periplasm), encoded by JOLBCOOK_02427 or JOLBCOOK_04245.
- Chloramphenicol [periplasm] + H+ [periplasm] => Chloramphenicol [extracellular space] + H+ [cytosol]. Chloramphenicol transport via TolC system, encoded by (JOLBCOOK_01101 and JOLBCOOK_01177 and JOLBCOOK_03031) or (JOLBCOOK_01177 and JOLBCOOK_01178 and JOLBCOOK_03031) or (JOLBCOOK_02616 and JOLBCOOK_02617 and JOLBCOOK_02618) or (JOLBCOOK_03316 and JOLBCOOK_03317 and JOLBCOOK_03318).
- Chromate [extracellular space] <=> Chromate [periplasm]. Cromate transport via diffusion (extracellular to periplasm), encoded by JOLBCOOK_02427 or JOLBCOOK_04245.
- Deoxyadenosine [extracellular space] <=> Deoxyadenosine [periplasm]. Deoxyadenosine transport via diffusion (extracellular to periplasm), encoded by JOLBCOOK_02837.
- Deoxycytidine [extracellular space] <=> Deoxycytidine [periplasm]. Deoxycytidine transport via diffusion (extracellular to periplasm), encoded by JOLBCOOK_02837.
- Dodecanoate (n-C12:0) [extracellular space] => Dodecanoate (n-C12:0) [periplasm]. Fatty acid (dodecanoate) transport via facilitated irreversible diffusion (extracellular to periplasm), encoded by JOLBCOOK_02149.
- Doxorubicin [periplasm] + H+ [periplasm] => Doxorubicin [extracellular space] + H+ [cytosol]. Doxorubicin transport via TolC system, encoded by (JOLBCOOK_01101 and JOLBCOOK_01177 and JOLBCOOK_03031) or (JOLBCOOK_01177 and JOLBCOOK_01178 and JOLBCOOK_03031).
- Deoxyuridine [extracellular space] <=> Deoxyuridine [periplasm]. Deoxyuridine transport via diffusion (extracellular to periplasm), encoded by JOLBCOOK_02837.
- FAD [periplasm] <=> FAD [extracellular space]. FAD transport, outer membrane, encoded by JOLBCOOK_00691 or JOLBCOOK_00818 or JOLBCOOK_02821 or JOLBCOOK_03439.
- Fe(III)dicitrate [extracellular space] + H+ [periplasm] => Fe(III)dicitrate [periplasm] + H+ [cytosol]. Ferric-dicitrate transport via ton system (extracellular), encoded by (JOLBCOOK_00967 and JOLBCOOK_02678) or (JOLBCOOK_00207 and JOLBCOOK_03011 and JOLBCOOK_03012) or (JOLBCOOK_00207 and JOLBCOOK_03011 and JOLBCOOK_03012 and JOLBCOOK_03945).
- Ferric 2,3-dihydroxybenzoylserine [extracellular space] + H+ [periplasm] => Ferric 2,3-dihydroxybenzoylserine [periplasm] + H+ [cytosol]. Ferric 2,3-dihydroxybenzoylserine transport via ton system (extracellular), encoded by (JOLBCOOK_03011 and JOLBCOOK_03012) or (JOLBCOOK_00207 and JOLBCOOK_03011 and JOLBCOOK_03012) or (JOLBCOOK_02831 and JOLBCOOK_03011 and JOLBCOOK_03012) or (JOLBCOOK_00207 and JOLBCOOK_02831 and JOLBCOOK_03011 and JOLBCOOK_03012).
- Fe-enterobactin [extracellular space] + H+ [periplasm] => Fe-enterobactin [periplasm] + H+ [cytosol]. Fe-enterobactin transport via ton system (extracellular), encoded by JOLBCOOK_00967 or (JOLBCOOK_00207 and JOLBCOOK_03011 and JOLBCOOK_03012) or (JOLBCOOK_02640 and JOLBCOOK_03011 and JOLBCOOK_03012) or (JOLBCOOK_00207 and JOLBCOOK_02640 and JOLBCOOK_03011 and JOLBCOOK_03012).
- Generic ferrioxamine-Fe-III [extracellular space] + H+ [periplasm] => Generic ferrioxamine-Fe-III [periplasm] + H+ [cytosol]. Ferroxamine transport via ton system (extracellular), encoded by (JOLBCOOK_00758 and JOLBCOOK_00967) or (JOLBCOOK_00207 and JOLBCOOK_03011 and JOLBCOOK_03012) or (JOLBCOOK_01450 and JOLBCOOK_03011 and JOLBCOOK_03012) or (JOLBCOOK_00207 and JOLBCOOK_00413 and JOLBCOOK_03011 and JOLBCOOK_03012) or (JOLBCOOK_00207 and JOLBCOOK_00511 and JOLBCOOK_03011 and JOLBCOOK_03012).
- FMN C17H19N4O9P [periplasm] <=> FMN C17H19N4O9P [extracellular space]. FMN transport, outer membrane, encoded by JOLBCOOK_00691 or JOLBCOOK_00818 or JOLBCOOK_02821 or JOLBCOOK_03439.
- Fusidic acid [periplasm] + H+ [periplasm] => Fusidic acid [extracellular space] + H+ [cytosol]. Fusidic acid transport via TolC system, encoded by (JOLBCOOK_01101 and JOLBCOOK_01177 and JOLBCOOK_03031) or (JOLBCOOK_01177 and JOLBCOOK_01178 and JOLBCOOK_03031).
- Guanine [extracellular space] <=> Guanine [periplasm]. Guanine transport via diffusion (extracellular to periplasm), encoded by JOLBCOOK_02427 or JOLBCOOK_02837 or JOLBCOOK_04245.
- Hexadecanoate (n-C16:0) [extracellular space] => Hexadecanoate (n-C16:0) [periplasm]. Hexadecanoate transport via facilitated irreversible diffusion (extracellular to periplasm), encoded by JOLBCOOK_02149.
- Hexadecenoate (n-C16:1) [extracellular space] => Hexadecenoate (n-C16:1) [periplasm]. Hexadecenoate transport via facilitated irreversible diffusion (extracellular to periplasm), encoded by JOLBCOOK_02149.
- 4-Hydroxyphenylacetate [extracellular space] <=> 4-Hydroxyphenylacetate [periplasm]. 4-hydroxyphenylacetate transport via diffusion (extracellular to periplasm), encoded by JOLBCOOK_00691 or JOLBCOOK_00818 or JOLBCOOK_01977 or JOLBCOOK_02821 or JOLBCOOK_03439.
- Isobutyrate [extracellular space] <=> Isobutyrate [periplasm]. Isobutyrate transport via diffusion (extracellular to periplasm), encoded by JOLBCOOK_02427 or JOLBCOOK_04245.
- Inosine [extracellular space] <=> Inosine [periplasm]. Inosine transport via diffusion (extracellular to periplasm), encoded by JOLBCOOK_02837.
- L-Cysteate [extracellular space] <=> L-Cysteate [periplasm]. L-cysteate transport via ABC system  (extracellular to periplasm), encoded by JOLBCOOK_02427 or JOLBCOOK_04245.
- Maltohexaose [extracellular space] => Maltohexaose [periplasm]. Maltohexaose transport via diffusion (extracellular to periplasm) irreversible, encoded by JOLBCOOK_03061.
- Maltopentaose [extracellular space] => Maltopentaose [periplasm]. MaltopentaoseMaltotriose transport via diffusion (extracellular to periplasm) irreversible, encoded by JOLBCOOK_03061.
- Maltotriose [extracellular space] => Maltotriose [periplasm]. Maltotriose transport via diffusion (extracellular to periplasm) irreversible, encoded by JOLBCOOK_03061.
- Maltotetraose [extracellular space] => Maltotetraose [periplasm]. MaltotetraoseMaltotriose transport via diffusion (extracellular to periplasm) irreversible, encoded by JOLBCOOK_03061.
- Maltose [extracellular space] => Maltose [periplasm]. MaltoseMaltotriose transport via diffusion (extracellular to periplasm) irreversible, encoded by JOLBCOOK_03061.
- 1-O-methyl-Beta-D-glucuronate [extracellular space] <=> 1-O-methyl-Beta-D-glucuronate [periplasm]. 1-O-methyl-Beta-D-glucuronate via diffusion (extracellular), encoded by JOLBCOOK_00691 or JOLBCOOK_00818 or JOLBCOOK_02821 or JOLBCOOK_03439.
- Nitrogen [extracellular space] <=> Nitrogen [periplasm]. Nitrogen exchange, diffusion (extra-organism to periplasm), encoded by JOLBCOOK_02427 or JOLBCOOK_04245.
- Octadecanoate (n-C18:0) [extracellular space] => Octadecanoate (n-C18:0) [periplasm]. Octadecanoate transport via facilitated irreversible diffusion (extracellular to periplasm), encoded by JOLBCOOK_02149.
- Octadecenoate (n-C18:1) [extracellular space] => Octadecenoate (n-C18:1) [periplasm]. Octadecenoate (n-C18:1) transport via facilitated irreversible diffusion (extracellular to periplasm), encoded by JOLBCOOK_02149.
- Oxalate [extracellular space] <=> Oxalate [periplasm]. Oxalate:Formate antiporter (extracellular to periplasm), encoded by JOLBCOOK_02427 or JOLBCOOK_04245.
- H+ [periplasm] + Protoheme [extracellular space] => H+ [cytosol] + Protoheme [periplasm]. Heme ton dependend transport system  extracellular to periplasm, encoded by JOLBCOOK_00967 and JOLBCOOK_02587.
- 1-Propanol [extracellular space] <=> 1-Propanol [periplasm]. Propanol transport via diffusion (extracellular to periplasm), encoded by JOLBCOOK_02427 or JOLBCOOK_04245.
- Pentanoate [extracellular space] <=> Pentanoate [periplasm]. Pentanoate transport via diffusion (extracellular to periplasm), encoded by JOLBCOOK_02427 or JOLBCOOK_04245.
- H+ [periplasm] + Salmochelin-S4-Fe-III [extracellular space] => H+ [cytosol] + Salmochelin-S4-Fe-III [periplasm]. Salmochelin S4 Fe III transport via ton system extracellular, encoded by (JOLBCOOK_00207 and JOLBCOOK_03011 and JOLBCOOK_03012) or (JOLBCOOK_00207 and JOLBCOOK_02640 and JOLBCOOK_03011 and JOLBCOOK_03012) or (JOLBCOOK_00207 and JOLBCOOK_02831 and JOLBCOOK_03011 and JOLBCOOK_03012).
- H+ [periplasm] + Siroheme [extracellular space] => H+ [cytosol] + Siroheme [periplasm]. Siroheme ton dependend transport system  extracellular to periplasm, encoded by JOLBCOOK_00967 and JOLBCOOK_02587.
- Toluene [extracellular space] <=> Toluene [periplasm]. Toluene  outer membrane porin transport, encoded by JOLBCOOK_02427 or JOLBCOOK_04245.
- Tetradecanoate (n-C14:0) [extracellular space] => Tetradecanoate (n-C14:0) [periplasm]. Tetradecanoate transport via facilitated irreversible diffusion (extracellular to periplasm), encoded by JOLBCOOK_02149.
- Tetradecenoate (n-C14:1) [extracellular space] => Tetradecenoate (n-C14:1) [periplasm]. Tetradecenoate transport via facilitated irreversible diffusion (extracellular to periplasm), encoded by JOLBCOOK_02149.
- H+ [periplasm] + Tetracycline [periplasm] => H+ [cytosol] + Tetracycline [extracellular space]. Tetracycline transport via TolC system, encoded by (JOLBCOOK_01101 and JOLBCOOK_01177 and JOLBCOOK_03031) or (JOLBCOOK_01177 and JOLBCOOK_01178 and JOLBCOOK_03031) or (JOLBCOOK_02616 and JOLBCOOK_02617 and JOLBCOOK_02618) or (JOLBCOOK_03316 and JOLBCOOK_03317 and JOLBCOOK_03318).
- Uridine [extracellular space] <=> Uridine [periplasm]. Uridine transport via diffusion (extracellular to periplasm), encoded by JOLBCOOK_02837.
- Novobiocin [extracellular space] <=> Novobiocin [periplasm]. Novobiocin transport via diffusion (extracellular to periplasm), spontaneous (no gene).
- H+ [periplasm] + Novobiocin [periplasm] => H+ [cytosol] + Novobiocin [extracellular space]. Novobiocin transport via TolC system, encoded by (JOLBCOOK_01101 and JOLBCOOK_01177 and JOLBCOOK_03031) or (JOLBCOOK_01177 and JOLBCOOK_01178 and JOLBCOOK_03031).
Boundary reactions, extracellular space, both ways: 2,5-diketo-D-gluconate; 2-Dehydro-D-gluconate; 3,4-Dihydroxybenzoate; Ampicillin; Beta alanylL alanine; Beta alanyl beta alanine; Beta alanylL glycine; Beta alanylL leucine; Beta Alaninamide; L-Carnosine; Creatine cytosol; D-Lysine; Dimethyl sulfone; D-Ornithine; Gallic acid; Glycylglycine; Leucylleucine; M-Xylene; Pentanesulfonate; P-methyltoluene; Vanillin; Vanillate.
Boundary reactions, extracellular space, leaves the system: Linoleic acid (all cis C18:2) n-6; 2 4 6 Trinitrotoluene.
Boundary reactions, periplasm, leaves the system: Protoheme.